Lactobacillus acidophilus CIRM-BIA 442 (Tjmoutinho/Lactobacillus): Tryptophan metabolism
Organism: Lactobacillus acidophilus
5 reactions and 2 genes.
The model file names no subsystems; reactions are grouped by the subsystem or pathway that their identifiers have in BiGG, VMH, KEGG or MetaCyc, so a group may be only a fragment of its pathway.

reaction | equation | compartment | EC | gene rule | PMID
5-Hydroxykynurenamine decarboxy-lyase | CO2 + 5-Hydroxykynurenamine <=> H+ + 5-Hydroxykynurenine | cytosol | 4.1.1.28 | 1226677_._3_._peg_._1062 | -
L-Tryptophan decarboxy-lyase | L-Tryptophan + H+ => CO2 + Tryptamine | cytosol | 4.1.1.105, 4.1.1.28 | 1226677_._3_._peg_._1062 | -
rxn03366 | H2O + NADP + 5-(2'-Formylethyl)-4,6-dihydroxypicolinate <=> NADPH + 2 H+ + 5-(2'-Carboxyethyl)-4,6-dihydroxypicolinate | cytosol | 1.2.1.- | 1226677_._3_._peg_._841 | -
rxn03365 | H2O + NAD + 5-(2'-Formylethyl)-4,6-dihydroxypicolinate <=> NADH + 2 H+ + 5-(2'-Carboxyethyl)-4,6-dihydroxypicolinate | cytosol | 1.2.1.- | 1226677_._3_._peg_._841 | -
5-Hydroxy-L-tryptophan decarboxy-lyase | H+ + 5-Hydroxy-L-tryptophan <=> CO2 + Serotonin | cytosol | 4.1.1.28 | 1226677_._3_._peg_._1062 | -